Lactobacillus paracasei subsp. paracasei Lpp48 (Tjmoutinho/Lactobacillus): Tryptophan metabolism
Organism: Lacticaseibacillus paracasei subsp. paracasei Lpp48
3 reactions and 2 genes.
The model file names no subsystems; reactions are grouped by the subsystem or pathway that their identifiers have in BiGG, VMH, KEGG or MetaCyc, so a group may be only a fragment of its pathway.

1. rxn03366, EC 1.2.1.-
   H2O + NADP + 5-(2'-Formylethyl)-4,6-dihydroxypicolinate ⇌ NADPH + 2 H+ + 5-(2'-Carboxyethyl)-4,6-dihydroxypicolinate  (cytosol)
   Genes: 1256217_._3_._peg_._1805

2. rxn03365, EC 1.2.1.-
   H2O + NAD + 5-(2'-Formylethyl)-4,6-dihydroxypicolinate ⇌ NADH + 2 H+ + 5-(2'-Carboxyethyl)-4,6-dihydroxypicolinate  (cytosol)
   Genes: 1256217_._3_._peg_._1805

3. 2-oxoadipate dehydrogenase complex, EC 1.2.4.2, 1.8.1.4, 2.3.1.61
   NAD + CoA + H+ + 2-Oxoadipate ⇌ NADH + CO2 + Glutaryl-CoA  (cytosol)
   Genes: 1256217_._3_._peg_._1135